One carbon pool by folate - Methanococcus maripaludis C7
KEGG pathway mmz00670
Organism: Methanococcus maripaludis C7 (Prokaryotes > Archaea > Methanobacteriota > Methanococcus)
The steps and any description are KEGG's general ones. This genome's genes are matched to them by orthology.
Class: Metabolism > Metabolism of cofactors and vitamins

[Reactions]
* L-Methionine => S-Adenosyl-L-methionine. Orthophosphate + Diphosphate + S-Adenosyl-L-methionine <=> ATP + L-Methionine + H2O (R00177, EC 2.5.1.6). Catalysed by S-adenosylmethionine synthetase: MmarC7_0913.
* 5,10-Methylenetetrahydrofolate <=> Dihydrofolate. dUMP + 5,10-Methylenetetrahydrofolate <=> Dihydrofolate + dTMP (R02101, EC 2.1.1.45). Catalysed by thymidylate synthase: MmarC7_0624.

[Other genes on the map]
* MmarC7_0577: FAD-dependent pyridine nucleotide-disulphide oxidoreductase [K00382; EC 1.8.1.4]
